D-Glutamine and D-glutamate metabolism in Lentilactobacillus parabuchneri
Subsystem of Lactobacillus parabuchneri strain FAM21834 (Tjmoutinho/Lactobacillus), a genome-scale metabolic model of Lentilactobacillus parabuchneri. It holds 3 reactions and 3 genes.
The model file names no subsystems; reactions are grouped by the subsystem or pathway that their identifiers have in BiGG, VMH, KEGG or MetaCyc, so a group may be only a fragment of its pathway.

1. glutamate racemase, EC 5.1.1.3
   L-Glutamate ⇌ D-Glutamate  (cytosol)
   Genes: 152331_._20_._peg_._2464 or 152331_._20_._peg_._1457

2. UDP-N-acetylmuramoyl-L-alanine:D-glutamate ligase(ADP-forming), EC 6.3.2.9
   ATP + D-Glutamate + UDP-N-acetylmuramoyl-L-alanine → ADP + Phosphate + H+ + UDP-N-acetylmuramoyl-L-alanyl-D-glutamate  (cytosol)
   Genes: 152331_._20_._peg_._191

3. UDP-N-acetylmuramate:L-alanine ligase (ADP-forming), EC 6.3.2.8
   ATP + L-Alanine + UDP-MurNAc → ADP + Phosphate + H+ + UDP-N-acetylmuramoyl-L-alanine  (cytosol)

Genes: 152331_._20_._peg_._191, 152331_._20_._peg_._2464, 152331_._20_._peg_._1457